bin13_IDBA_re-assembly_contigs.fa_assembly.RAST.mdl (vicru93/Community-scale-metabolic-modelling-in-AD): One carbon pool by folate
Organism: an organism or community that the file does not name
8 reactions and 11 genes.
The model file names no subsystems; reactions are grouped by the subsystem or pathway that their identifiers have in BiGG, VMH, KEGG or MetaCyc, so a group may be only a fragment of its pathway.

- NADP + 5-Methyltetrahydrofolate <=> NADPH + H+ + 5-10-Methylenetetrahydrofolate in the cytosol. 5-methyltetrahydrofolate:NADP+ oxidoreductase (EC 1.5.1.20), encoded by bin13_IDBA_re-assembly_contigs.fa_assembly.RAST.CDS.432 and bin13_IDBA_re-assembly_contigs.fa_assembly.RAST.CDS.432_mRNA.
- NAD + 5-Methyltetrahydrofolate <=> NADH + H+ + 5-10-Methylenetetrahydrofolate in the cytosol. 5-methyltetrahydrofolate:NAD+ oxidoreductase (EC 1.5.1.20), encoded by bin13_IDBA_re-assembly_contigs.fa_assembly.RAST.CDS.432 and bin13_IDBA_re-assembly_contigs.fa_assembly.RAST.CDS.432_mRNA.
- ATP + Formate + Tetrahydrofolate => ADP + Phosphate + 10-Formyltetrahydrofolate in the cytosol. Formate:tetrahydrofolate ligase (ADP-forming) (EC 6.3.4.3), encoded by bin13_IDBA_re-assembly_contigs.fa_assembly.RAST.CDS.108_mRNA and bin13_IDBA_re-assembly_contigs.fa_assembly.RAST.CDS.108.
- 2 H+ + Tetrahydrofolate + N-Formyl-GAR <=> H2O + 5-10-Methenyltetrahydrofolate + GAR in the cytosol. rxn03005 (EC 2.1.2.2), encoded by bin13_IDBA_re-assembly_contigs.fa_assembly.RAST.CDS.1565_mRNA and bin13_IDBA_re-assembly_contigs.fa_assembly.RAST.CDS.1565.
- NH3 + 5-10-Methenyltetrahydrofolate => 2 H+ + 5-Formiminotetrahydrofolate in the cytosol. 5-Formiminotetrahydrofolate ammonia-lyase (cyclizing) (EC 4.3.1.4), encoded by bin13_IDBA_re-assembly_contigs.fa_assembly.RAST.CDS.1504.
- H2O + 5-10-Methenyltetrahydrofolate <=> H+ + 5-Formyltetrahydrofolate in the cytosol. S-Aminomethyldihydrolipoylprotein:(6S)-tetrahydrofolate aminomethyltransferase (ammonia-forming) (EC 2.1.2.10), encoded by bin13_IDBA_re-assembly_contigs.fa_assembly.RAST.CDS.420 and bin13_IDBA_re-assembly_contigs.fa_assembly.RAST.CDS.420_mRNA.
- NADP + Tetrahydrofolate <=> NADPH + H+ + Dihydrofolate in the cytosol. 5,6,7,8-Tetrahydrofolate:NADP+ oxidoreductase (EC 1.5.1.3), encoded by bin13_IDBA_re-assembly_contigs.fa_assembly.RAST.CDS.202_mRNA and bin13_IDBA_re-assembly_contigs.fa_assembly.RAST.CDS.202.
- NADP + Dihydrofolate <=> NADPH + H+ + Folate in the cytosol. Dihydrofolate:NADP+ oxidoreductase (EC 1.5.1.3), encoded by bin13_IDBA_re-assembly_contigs.fa_assembly.RAST.CDS.202_mRNA and bin13_IDBA_re-assembly_contigs.fa_assembly.RAST.CDS.202.